Lysine biosynthesis in Lactiplantibacillus plantarum DOMLa
Subsystem of Lactobacillus plantarum DOMLa (Tjmoutinho/Lactobacillus), a genome-scale metabolic model of Lactiplantibacillus plantarum DOMLa. It holds 7 reactions and 4 genes.
The model file names no subsystems; reactions are grouped by the subsystem or pathway that their identifiers have in BiGG, VMH, KEGG or MetaCyc, so a group may be only a fragment of its pathway.

reaction | equation | compartment | EC | gene rule | PMID
rxn01972_c: N6-Acetyl-LL-2,6-diaminoheptanedioate amidohydrolase | H2O + N-acetyl-LL-2,6-diaminopimelate ⇌ Acetate + LL-2,6-Diaminopimelate | cytosol | 3.5.1.47 | 1300221_._4_._peg_._1967 | -
rxn01974_c: LL-2,6-Diaminoheptanedioate 2-epimerase | LL-2,6-Diaminopimelate ⇌ meso-2,6-Diaminopimelate | cytosol | 5.1.1.7 | 1300221_._4_._peg_._1899 | -
rxn00313_c: meso-2,6-diaminoheptanedioate carboxy-lyase (L-lysine-forming) | H+ + meso-2,6-Diaminopimelate ⇌ CO2 + L-Lysine | cytosol | 4.1.1.20 | 1300221_._4_._peg_._1495 | -
rxn02011_c: UDP-N-acetylmuramoyl-L-alanyl-D-glutamate:(L)-meso-2,6-diaminoheptanedioate gamma-ligase (ADP-forming) | ATP + meso-2,6-Diaminopimelate + UDP-N-acetylmuramoyl-L-alanyl-D-glutamate → ADP + Phosphate + H+ + UDP-N-acetylmuramoyl-L-alanyl-D-gamma-glutamyl-meso-2-6-diaminopimelate | cytosol | 6.3.2.13 | - | -
rxn03164_c: UDP-N-acetylmuramoyl-L-alanyl-D-glutamyl-meso-2,6-diaminoheptanedioate:D-alanyl-D-alanine ligase(ADP-forming) | ATP + Ala-Ala + UDP-N-acetylmuramoyl-L-alanyl-D-gamma-glutamyl-meso-2-6-diaminopimelate → ADP + Phosphate + H+ + UDP-N-acetylmuramoyl-L-alanyl-D-glutamyl-6-carboxy-L-lysyl-D-alanyl- D-alanine | cytosol | 6.3.2.10, 6.3.2.15 | - | -
rxn03012_c: rxn03012 | L-2-Amino-6-oxopimelate → H2O + H+ + tetrahydrodipicolinate | cytosol | 3.5.99.- | - | -
rxn03030_c: Acetyl-CoA:L-2,3,4,5-tetrahydrodipicolinate N2-acetyltransferase | H2O + Acetyl-CoA + tetrahydrodipicolinate ⇌ CoA + L-2-Acetamido-6-oxopimelate | cytosol | 2.3.1.89 | 1300221_._4_._peg_._1968 | -

Genes: 1300221_._4_._peg_._1968, 1300221_._4_._peg_._1899, 1300221_._4_._peg_._1967, 1300221_._4_._peg_._1495